A KEGG organism pathway
Organism: Chryseobacterium sp. KCF3-3 (Prokaryotes > Bacteria > Bacteroidota > Chryseobacterium)
Derived from the reference map by orthology, which does not show that the pathway is active here.
Only part of this genome's gene assignments is listed here.

## Genes
* ligA (KCF3NO3_26750): DNA ligase (NAD+) [K01972; EC 6.5.1.2]
* polA (KCF3NO3_26560): DNA polymerase I [K02335; EC 2.7.7.7]
* KCF3NO3_25770: 3'-5' exonuclease [K03657; EC 5.6.2.4]
* uvrA_1 (KCF3NO3_37750): excinuclease ABC subunit A [K03701]
* uvrA_2 (KCF3NO3_41630): excinuclease ABC subunit A [K03701]
* uvrB (KCF3NO3_14390): excinuclease ABC subunit B [K03702]
* uvrC (KCF3NO3_22670): excinuclease ABC subunit C [K03703]
* mfd (KCF3NO3_19110): transcription-repair coupling factor (superfamily II helicase) [K03723; EC 5.6.2.4]

This pathway is Nucleotide excision repair - Chryseobacterium sp. KCF3-3.
KEGG pathway chrk03420
Class: Genetic Information Processing > Replication and repair

Nucleotide excision repair (NER) is a mechanism to recognize and repair bulky DNA damage caused by compounds, environmental carcinogens, and exposure to UV-light. In humans hereditary defects in the NER pathway are linked to at least three diseases: xeroderma pigmentosum (XP), Cockayne syndrome (CS), and trichothiodystrophy (TTD). The repair of damaged DNA involves at least 30 polypeptides within two different sub-pathways of NER known as transcription-coupled repair (TCR-NER) and global genome repair (GGR-NER). TCR refers to the expedited repair of lesions located in the actively transcribed strand of genes by RNA polymerase II (RNAP II). In GGR-NER the first step of damage recognition involves XPC-hHR23B complex together with XPE complex (in prokaryotes, uvrAB complex). The following steps of GGR-NER and TCR-NER are similar.
